Bacteroides sp. 2_1_22 (cgj-tang/MAMBO_MCMC_run): Fatty acid activation
Organism: Bacteroides sp.
4 reactions and 5 genes.
The model file names no subsystems; reactions are grouped by the subsystem or pathway that their identifiers have in BiGG, VMH, KEGG or MetaCyc, so a group may be only a fragment of its pathway.

reaction | equation | compartment | EC | gene rule | PMID
fatty-acid--CoA ligase (hexadecanoate) | ATP + Coenzyme A + Hexadecanoate (n-C16:0) <-> AMP + Palmitoyl-CoA (n-C16:0CoA) + Diphosphate | cytosol | 6.2.1.3 | 0000000.0.peg.107 [g270] or 0000000.0.peg.1415 [g271] or 0000000.0.peg.1965 [g272] or 0000000.0.peg.2837 [g273] or 0000000.0.peg.839 [g274] | -
fatty-acid--CoA ligase (hexadecenoate) | ATP + Coenzyme A + Hexadecenoate (n-C16:1) <-> AMP + Hexadecenoyl-CoA (n-C16:1CoA) + Diphosphate | cytosol | 3.1.2.14 | 0000000.0.peg.107 [g270] or 0000000.0.peg.1415 [g271] or 0000000.0.peg.1965 [g272] or 0000000.0.peg.2837 [g273] or 0000000.0.peg.839 [g274] | -
fatty-acid--CoA ligase (octadecanoate) | ATP + Coenzyme A + octadecanoate (n-C18:0) <-> AMP + Diphosphate + Stearoyl-CoA (n-C18:0CoA) | cytosol | 6.2.1.3 | 0000000.0.peg.107 [g270] or 0000000.0.peg.1415 [g271] or 0000000.0.peg.1965 [g272] or 0000000.0.peg.2837 [g273] or 0000000.0.peg.839 [g274] | -
fatty-acid--CoA ligase (octadecenoate) | ATP + Coenzyme A + octadecenoate (n-C18:1) <-> AMP + Octadecenoyl-CoA (n-C18:1CoA) + Diphosphate | cytosol | 6.2.1.3 | 0000000.0.peg.107 [g270] or 0000000.0.peg.1415 [g271] or 0000000.0.peg.1965 [g272] or 0000000.0.peg.2837 [g273] or 0000000.0.peg.839 [g274] | -